One subsystem of 888727.210 (emmamglass/PATHGENN), a genome-scale metabolic model of Eubacterium sulci ATCC 35585: 5 reactions and 9 genes.
The model file names no subsystems; reactions are grouped by the subsystem or pathway that their identifiers have in BiGG, VMH, KEGG or MetaCyc, so a group may be only a fragment of its pathway.
Identifiers like mpg:Theba_0858 are KEGG genes, often of other species, which seem to stand in for this genome's matching genes.

1. Monoacylglycerol Acylhydrolase, EC 3.1.1.23, 3.1.1.79
   Glyceride + H2O <-> Carboxylic acid + H+ + Glycerol  (cytosol)
   Genes: mpg:Theba_0858 or ttz:FHG85_12130

2. ATP:glycerol 3-phosphotransferase, EC 2.7.1.30
   Glycerol + ATP <-> Glycerol-3-phosphate + ADP + H+  (cytosol)
   Genes: euu:ADJ67_02910

3. Phosphatidylglycerol:Membrane-Derived-Oligosaccharide-D-Glucose Glycerophosphotransferase, EC 2.7.8.20
   Diglucosyl-diacylglycerol + Phosphatidylglycerol <-> Glycerophosphoglycoglycerolipid + 1,2-Diacyl-sn-glycerol  (cytosol)
   Genes: lga:LGAS_1259 or orn:DV701_17895

4. ATP:1,2-diacylglycerol 3-phosphotransferase, EC 2.7.1.107
   1,2-Diacyl-sn-glycerol + ATP <-> ADP + H+ + 1,2-diacyl-sn-glycerol 3-phosphate  (cytosol)
   Genes: euu:ADJ67_03980 or apr:Apre_0330 or euu:ADJ67_02760

5. D-Glyceraldehyde:Nad+ Oxidoreductase, EC 1.2.1.3
   H2O + NAD + D-Glyceraldehyde -> Glycerate + NADH + 2 H+  (cytosol)
   Genes: euu:ADJ67_02120

Genes: euu:ADJ67_02910, mpg:Theba_0858, ttz:FHG85_12130, euu:ADJ67_03980, apr:Apre_0330, euu:ADJ67_02760, lga:LGAS_1259, orn:DV701_17895, euu:ADJ67_02120

Subsystem: Glycerolipid metabolism